Gut microbiome atlas model msp_0772: genome-scale metabolic model of Clostridiales bacterium 1 7 47FAA  & VE202-28 (metagenomic species pangenome msp_0772)
An automatically built model of a metagenomic species pangenome from the Human Gut Microbiome Atlas. It has no gene rules.

The model has 1488 reactions, 1546 metabolites and 0 genes. Metabolites by compartment: cytosol 1400, boundary 145, extracellularC 1.
The model file names no subsystems; reactions are grouped by the subsystem or pathway that their identifiers have in BiGG, VMH, KEGG or MetaCyc, so a group may be only a fragment of its pathway.

Subsystems (reactions, genes):
- Reactions with no subsystem: 353, 0
- Transport: 156, 0
- Exchange and demand reactions: 137, 0
- Purine metabolism: 57, 0
- Pyrimidine metabolism: 47, 0
- Arginine and proline metabolism: 25, 0
- Porphyrin and chlorophyll metabolism: 24, 0
- Pentose and glucuronate interconversions: 24, 0
- Galactose metabolism: 23, 0
- Glycine, serine and threonine metabolism: 21, 0
- Glycolysis / Gluconeogenesis: 19, 0
- Starch and sucrose metabolism: 18, 0
- Fatty acid biosynthesis: 18, 0
- Phenylalanine, tyrosine and tryptophan biosynthesis: 17, 0
- Aminoacyl-tRNA biosynthesis: 17, 0
- Amino sugar and nucleotide sugar metabolism: 16, 0
- Cysteine and methionine metabolism: 16, 0
- Lysine biosynthesis: 16, 0
- Fructose and mannose metabolism: 16, 0
- Pentose phosphate pathway: 16, 0
- Nicotinate and nicotinamide metabolism: 15, 0
- Alanine, aspartate and glutamate metabolism: 14, 0
- Phenylalanine metabolism: 14, 0
- One carbon pool by folate: 14, 0
- Glyoxylate and dicarboxylate metabolism: 13, 0
- Ubiquinone and other terpenoid-quinone biosynthesis: 13, 0
- Valine, leucine and isoleucine biosynthesis: 12, 0
- Pantothenate and CoA biosynthesis: 11, 0
- Citrate cycle (TCA cycle): 11, 0
- Terpenoid backbone biosynthesis: 11, 0
- Drug metabolism - other enzymes: 11, 0
- Pyruvate metabolism: 10, 0
- Fatty Acid Degradation: 10, 0
- Glycerolipid metabolism: 10, 0
- Butanoate metabolism: 10, 0
- Tyrosine metabolism: 9, 0
- Chloroalkane and chloroalkene degradation: 9, 0
- Methane metabolism: 8, 0
- Propanoate metabolism: 8, 0
- Thiamine metabolism: 8, 0
- Valine, leucine and isoleucine degradation: 8, 0
- Nitrogen metabolism: 7, 0
- Streptomycin biosynthesis: 7, 0
- Glycerophospholipid metabolism: 7, 0
- Benzoate degradation: 7, 0
- Peptidoglycan biosynthesis: 7, 0
- Glutathione metabolism: 6, 0
- Riboflavin metabolism: 6, 0
- Tryptophan metabolism: 6, 0
- Histidine metabolism: 6, 0
- Fatty acid elongation: 6, 0
- Ascorbate and aldarate metabolism: 6, 0
- Sphingolipid metabolism: 6, 0
- Vitamin B6 metabolism: 5, 0
- Phosphonate and phosphinate metabolism: 5, 0
- Dioxin degradation: 5, 0
- Chlorocyclohexane and chlorobenzene degradation: 5, 0
- beta-Alanine metabolism: 4, 0
- Sulfur metabolism: 4, 0
- Primary bile acid biosynthesis: 4, 0
- D-Glutamine and D-glutamate metabolism: 3, 0
- D-Alanine metabolism: 3, 0
- Lysine degradation: 3, 0
- Inositol phosphate metabolism: 3, 0
- Polycyclic aromatic hydrocarbon degradation: 3, 0
- Folate biosynthesis: 3, 0
- Aminobenzoate degradation: 3, 0
- Selenocompound metabolism: 3, 0
- Biosynthesis of vancomycin group antibiotics: 3, 0
- alpha-Linolenic acid metabolism: 3, 0
- Nitrotoluene degradation: 3, 0
- Drug metabolism - cytochrome P450: 3, 0
- Taurine and hypotaurine metabolism: 2, 0
- Synthesis and degradation of ketone bodies: 2, 0
- Carbon fixation in photosynthetic organisms: 2, 0
- L-idonate degradation: 2, 0
- C5-Branched dibasic acid metabolism: 2, 0
- Cyanoamino acid metabolism: 2, 0
- Steroid biosynthesis: 2, 0
- Phenylpropanoid biosynthesis: 2, 0
- Styrene degradation: 2, 0
- Atrazine degradation: 2, 0
- Butirosin and neomycin biosynthesis: 2, 0
- Naphthalene degradation: 2, 0
- Metabolism of xenobiotics by cytochrome P450: 2, 0
- Lipoic acid metabolism: 2, 0
- Geraniol degradation: 2, 0
- (aminomethyl)phosphonate degradation: 1, 0
- pyruvate fermentation to acetate and lactate I: 1, 0
- superoxide radicals degradation: 1, 0
- S-methyl-5-thio-alpha-D-ribose 1-phosphate degradation II: 1, 0
- pentose phosphate pathway (oxidative branch) I: 1, 0
- sorbitol biosynthesis II: 1, 0
- glycerol degradation V: 1, 0
- choline-O-sulfate degradation: 1, 0
- succinoglycan biosynthesis: 1, 0
- sedoheptulose bisphosphate bypass: 1, 0
- Retinol metabolism: 1, 0
- rutin degradation: 1, 0
- L-lysine biosynthesis I: 1, 0
- phenylmercury acetate degradation: 1, 0
- Biotin metabolism: 1, 0
- superpathway of seleno-compound metabolism: 1, 0
- Steroid hormone biosynthesis: 1, 0
- 4-hydroxymandelate degradation: 1, 0
- lactose degradation II: 1, 0
- Ethylbenzene degradation: 1, 0
- acetyl-CoA fermentation to butanoate II: 1, 0
- Lipopolysaccharide biosynthesis: 1, 0
- Limonene and pinene degradation: 1, 0
- Polyketide sugar unit biosynthesis: 1, 0
- Isoflavonoid biosynthesis: 1, 0
- Biosynthesis of ansamycins: 1, 0
- Caprolactam degradation: 1, 0
- formaldehyde oxidation II (glutathione-dependent): 1, 0
- oxalate degradation II: 1, 0
- long-chain fatty acid activation: 1, 0
- N-Glycan biosynthesis: 1, 0
- Glycosphingolipid biosynthesis - ganglio series: 1, 0
- Penicillin and cephalosporin biosynthesis: 1, 0
- patulin biosynthesis: 1, 0
- UREA CYCLE: 1, 0
- vancomycin resistance I: 1, 0
- Biosynthesis of unsaturated fatty acids: 1, 0
- superpathway of cytosolic glycolysis (plants), pyruvate dehydrogenase and TCA cycle: 1, 0
- superpathway of branched chain amino acid biosynthesis: 1, 0
- superpathway of methylglyoxal degradation: 1, 0
- spermine and spermidine degradation I: 1, 0
- fructoselysine and psicoselysine degradation: 1, 0
- Flavone and flavonol biosynthesis: 1, 0
- 1,5-anhydrofructose degradation: 1, 0
- sulfide oxidation III (persulfide dioxygenase): 1, 0
- ketogluconate metabolism: 1, 0
- ATP biosynthesis: 1, 0
- L-leucine degradation I: 1, 0

Biomass reaction Biomass_Bacteria: 54.613 H2O + 59.98 ATP + 0.001787 NAD + 4.5e-05 NADH + 0.000335 NADPH + 0.000112 NADP + 0.000168 CoA + 0.01128 NH3 + 0.000223 FAD + 0.000223 Pyridoxal phosphate + 0.000223 S-Adenosyl-L-methionine + 0.000279 Acetyl-CoA + 0.2557 L-Glutamate + 0.000223 Heme + 0.003008 Mn2+ + 0.5953 Glycine + 0.003008 Zn2+ + 0.4991 L-Alanine + 0.2091 GTP + 0.3334 L-Lysine + 0.2342 L-Aspartate + 0.000223 GSH + 0.00376 Sulfate + 0.2874 L-Arginine + 0.1298 CTP + 0.2557 L-Glutamine + 0.2097 L-Serine + 0.000223 TPP + 0.003008 Cu2+ + 0.1493 L-Methionine + 0.1401 UTP + 0.004512 Ca2+ + 0.05523 L-Tryptophan + 0.18 L-Phenylalanine + 0.134 L-Tyrosine + 3.1e-05 Malonyl-CoA + 9.8e-05 Succinyl-CoA + 0.08899 L-Cysteine + 0.000223 Tetrahydrofolate + 0.004512 Cl- + 0.4378 L-Leucine + 0.02481 dATP + 0.03327 Putrescine + 0.0921 L-Histidine + 0.000223 5-10-Methylenetetrahydrofolate + 0.2148 L-Proline + 0.2342 L-Asparagine + 0.003008 Co2+ + 0.4119 L-Valine + 0.2465 L-Threonine + 0.000223 10-Formyltetrahydrofolate + 0.000223 Chorismate + 0.000223 Riboflavin + 0.02561 dGTP + 0.007519 Mg + 0.006744 Spermidine + 0.2823 L-Isoleucine + 0.000223 5-Methyltetrahydrofolate + 0.02561 dCTP + 0.02481 TTP + 0.000223 Siroheme + 5.5e-05 Bactoprenyl diphosphate + 0.006767 Fe2+ + 0.006767 fe3 + 0.001345 two linked disacharide tripeptide murein units (uncrosslinked, middle of chain) + 0.000605 two disacharide linked murein units, tripeptide crosslinked tetrapeptide (A2pm->D-ala) (middle of chain) + 0.005381 two linked disacharide tetrapeptide murein units (uncrosslinked, middle of chain) + 0.005448 two disacharide linked murein units, tetrapeptide corsslinked tetrapeptide (A2pm->D-ala) (middle of chain) + 0.000673 three disacharide linked murein units (tetrapeptide crosslinked tetrapeptide (A2pm->D-ala) & tetrapeptide corsslinked tetrapeptide (A2pm->D-ala)) (middle of chain) => 59.81 ADP + 58.8062 Phosphate + 0.7498 PPi + 59.81 H+ + Biomass